Pathway: Biosynthesis of amino acids - Micromonospora aurantiaca
KEGG pathway mau01230
Organism: Micromonospora aurantiaca (Prokaryotes > Bacteria > Actinomycetota > Micromonospora)
The steps and any description are KEGG's general ones. This genome's genes are matched to them by orthology.
Class: Pathway map

[Valine/isoleucine biosynthesis, pyruvate => valine / 2-oxobutanoate => isoleucine (module M00019, complete in this genome)]
(1) Pyruvate => (S)-2-Acetolactate. (S)-2-Acetolactate + CO2 <=> 2 Pyruvate (R00226, EC 2.2.1.6). Catalysed by acetolactate synthase I/II/III large subunit: Micau_1301; acetolactate synthase I/III small subunit: Micau_1303.
(2) (S)-2-Acetolactate <=> 3-Hydroxy-3-methyl-2-oxobutanoic acid (R05071, EC 1.1.1.86). Catalysed by ketol-acid reductoisomerase: Micau_1304.
(3) 3-Hydroxy-3-methyl-2-oxobutanoic acid => (R)-2,3-Dihydroxy-3-methylbutanoate. (R)-2,3-Dihydroxy-3-methylbutanoate + NADP+ <=> 3-Hydroxy-3-methyl-2-oxobutanoic acid + NADPH + H+ (R04440, EC 1.1.1.86). Catalysed by ketol-acid reductoisomerase: Micau_1304.
  Alternative to steps 2-3: (S)-2-Acetolactate => (R)-2,3-Dihydroxy-3-methylbutanoate. (R)-2,3-Dihydroxy-3-methylbutanoate + NADP+ <=> (S)-2-Acetolactate + NADPH + H+ (R04439, EC 1.1.1.86). Catalysed by ketol-acid reductoisomerase: Micau_1304.
(4) (R)-2,3-Dihydroxy-3-methylbutanoate => 3-Methyl-2-oxobutanoic acid. (R)-2,3-Dihydroxy-3-methylbutanoate <=> 3-Methyl-2-oxobutanoic acid + H2O (R04441, EC 4.2.1.9). Catalysed by dihydroxy-acid dehydratase: Micau_1299.
(5) 3-Methyl-2-oxobutanoic acid <=> L-Valine. L-Valine + 2-Oxoglutarate <=> 3-Methyl-2-oxobutanoic acid + L-Glutamate (R01214, EC 2.6.1.42). Catalysed by branched-chain amino acid aminotransferase: Micau_1309.
(6) New starting compound: 2-Oxobutanoate => (S)-2-Aceto-2-hydroxybutanoate. Pyruvate + 2-Oxobutanoate <=> (S)-2-Aceto-2-hydroxybutanoate + CO2 (R08648, EC 2.2.1.6). Catalysed by acetolactate synthase I/II/III large subunit: Micau_1301; acetolactate synthase I/III small subunit: Micau_1303.
(7) (S)-2-Aceto-2-hydroxybutanoate <=> (R)-3-Hydroxy-3-methyl-2-oxopentanoate (R05069, EC 1.1.1.86). Catalysed by ketol-acid reductoisomerase: Micau_1304.
(8) (R)-3-Hydroxy-3-methyl-2-oxopentanoate => (R)-2,3-Dihydroxy-3-methylpentanoate. (R)-2,3-Dihydroxy-3-methylpentanoate + NADP+ <=> (R)-3-Hydroxy-3-methyl-2-oxopentanoate + NADPH + H+ (R05068, EC 1.1.1.86). Catalysed by ketol-acid reductoisomerase: Micau_1304.
(9) (R)-2,3-Dihydroxy-3-methylpentanoate => (S)-3-Methyl-2-oxopentanoic acid. (R)-2,3-Dihydroxy-3-methylpentanoate <=> (S)-3-Methyl-2-oxopentanoic acid + H2O (R05070, EC 4.2.1.9). Catalysed by dihydroxy-acid dehydratase: Micau_1299.
(10) (S)-3-Methyl-2-oxopentanoic acid <=> L-Isoleucine. L-Isoleucine + 2-Oxoglutarate <=> (S)-3-Methyl-2-oxopentanoic acid + L-Glutamate (R02199, EC 2.6.1.42). Catalysed by branched-chain amino acid aminotransferase: Micau_1309.

[Lysine biosynthesis, succinyl-DAP pathway, aspartate => lysine (module M00016, complete in this genome)]
(1) L-Aspartate => 4-Phospho-L-aspartate. ATP + L-Aspartate <=> ADP + 4-Phospho-L-aspartate (R00480, EC 2.7.2.4). Catalysed by aspartate kinase: Micau_5939.
(2) 4-Phospho-L-aspartate => L-Aspartate 4-semialdehyde. L-Aspartate 4-semialdehyde + Orthophosphate + NADP+ <=> 4-Phospho-L-aspartate + NADPH + H+ (R02291, EC 1.2.1.11). Catalysed by aspartate-semialdehyde dehydrogenase: Micau_5015, Micau_5938.
(3) L-Aspartate 4-semialdehyde => (2S,4S)-4-Hydroxy-2,3,4,5-tetrahydrodipicolinate. L-Aspartate 4-semialdehyde + Pyruvate <=> (2S,4S)-4-Hydroxy-2,3,4,5-tetrahydrodipicolinate + H2O (R10147, EC 4.3.3.7). Catalysed by 4-hydroxy-tetrahydrodipicolinate synthase: Micau_1493, Micau_2676.
(4) (2S,4S)-4-Hydroxy-2,3,4,5-tetrahydrodipicolinate => 2,3,4,5-Tetrahydrodipicolinate. 2,3,4,5-Tetrahydrodipicolinate + NAD+ + H2O <=> (2S,4S)-4-Hydroxy-2,3,4,5-tetrahydrodipicolinate + NADH + H+ (R04198, EC 1.17.1.8). Catalysed by 4-hydroxy-tetrahydrodipicolinate reductase: Micau_1485. Alternatively: 2,3,4,5-Tetrahydrodipicolinate + NADP+ + H2O <=> (2S,4S)-4-Hydroxy-2,3,4,5-tetrahydrodipicolinate + NADPH + H+ (R04199, EC 1.17.1.8). Catalysed by 4-hydroxy-tetrahydrodipicolinate reductase: Micau_1485.
(5) 2,3,4,5-Tetrahydrodipicolinate => N-Succinyl-2-L-amino-6-oxoheptanedioate. Succinyl-CoA + 2,3,4,5-Tetrahydrodipicolinate + H2O <=> CoA + N-Succinyl-2-L-amino-6-oxoheptanedioate (R04365, EC 2.3.1.117). Catalysed by 2,3,4,5-tetrahydropyridine-2,6-dicarboxylate N-succinyltransferase: Micau_5311.
(6) N-Succinyl-2-L-amino-6-oxoheptanedioate => N-Succinyl-LL-2,6-diaminoheptanedioate. N-Succinyl-LL-2,6-diaminoheptanedioate + 2-Oxoglutarate <=> N-Succinyl-2-L-amino-6-oxoheptanedioate + L-Glutamate (R04475, EC 2.6.1.17). Catalysed by acetylornithine/N-succinyldiaminopimelate aminotransferase: Micau_2374; N-succinyldiaminopimelate aminotransferase: Micau_5455.
(7) N-Succinyl-LL-2,6-diaminoheptanedioate => LL-2,6-Diaminoheptanedioate. N-Succinyl-LL-2,6-diaminoheptanedioate + H2O <=> Succinate + LL-2,6-Diaminoheptanedioate (R02734, EC 3.5.1.18). Catalysed by succinyl-diaminopimelate desuccinylase: Micau_5088, Micau_5310.
(8) LL-2,6-Diaminoheptanedioate <=> meso-2,6-Diaminoheptanedioate (R02735, EC 5.1.1.7). Catalysed by diaminopimelate epimerase: Micau_1550.
(9) meso-2,6-Diaminoheptanedioate => L-Lysine. meso-2,6-Diaminoheptanedioate <=> L-Lysine + CO2 (R00451, EC 4.1.1.20). Catalysed by diaminopimelate decarboxylase: Micau_2617, Micau_3863, Micau_5159.

[Histidine biosynthesis, PRPP => histidine (module M00026, complete in this genome)]
(1) 5-Phospho-alpha-D-ribose 1-diphosphate => 1-(5-Phospho-D-ribosyl)-ATP. 1-(5-Phospho-D-ribosyl)-ATP + Diphosphate <=> ATP + 5-Phospho-alpha-D-ribose 1-diphosphate (R01071, EC 2.4.2.17). Catalysed by ATP phosphoribosyltransferase: Micau_2362.
(2) 1-(5-Phospho-D-ribosyl)-ATP => Phosphoribosyl-AMP. 1-(5-Phospho-D-ribosyl)-ATP + H2O <=> Phosphoribosyl-AMP + Diphosphate (R04035, EC 3.6.1.31). Catalysed by phosphoribosyl-ATP pyrophosphohydrolase: Micau_2361.
(3) Phosphoribosyl-AMP => 5-(5-Phospho-D-ribosylaminoformimino)-1-(5-phosphoribosyl)-imidazole-4-carboxamide. Phosphoribosyl-AMP + H2O <=> 5-(5-Phospho-D-ribosylaminoformimino)-1-(5-phosphoribosyl)-imidazole-4-carboxamide (R04037, EC 3.5.4.19). Catalysed by phosphoribosyl-AMP cyclohydrolase: Micau_4428.
(4) 5-(5-Phospho-D-ribosylaminoformimino)-1-(5-phosphoribosyl)-imidazole-4-carboxamide <=> N-(5'-Phospho-D-1'-ribulosylformimino)-5-amino-1-(5''-phospho-D-ribosyl)-4-imidazolecarboxamide (R04640, EC 5.3.1.16). Catalysed by phosphoribosyl isomerase A: Micau_4449.
(5) N-(5'-Phospho-D-1'-ribulosylformimino)-5-amino-1-(5''-phospho-D-ribosyl)-4-imidazolecarboxamide => D-erythro-1-(Imidazol-4-yl)glycerol 3-phosphate. N-(5'-Phospho-D-1'-ribulosylformimino)-5-amino-1-(5''-phospho-D-ribosyl)-4-imidazolecarboxamide + L-Glutamine <=> D-erythro-1-(Imidazol-4-yl)glycerol 3-phosphate + 1-(5'-Phosphoribosyl)-5-amino-4-imidazolecarboxamide + L-Glutamate (R04558, EC 4.3.2.10). Catalysed by imidazole glycerol-phosphate synthase subunit HisF: Micau_4444; imidazole glycerol-phosphate synthase subunit HisH: Micau_4451.
(6) D-erythro-1-(Imidazol-4-yl)glycerol 3-phosphate => 3-(Imidazol-4-yl)-2-oxopropyl phosphate. D-erythro-1-(Imidazol-4-yl)glycerol 3-phosphate <=> 3-(Imidazol-4-yl)-2-oxopropyl phosphate + H2O (R03457, EC 4.2.1.19). Catalysed by imidazoleglycerol-phosphate dehydratase: Micau_4453.
(7) 3-(Imidazol-4-yl)-2-oxopropyl phosphate => L-Histidinol phosphate. L-Histidinol phosphate + 2-Oxoglutarate <=> 3-(Imidazol-4-yl)-2-oxopropyl phosphate + L-Glutamate (R03243, EC 2.6.1.9). Catalysed by histidinol-phosphate aminotransferase: Micau_3711, Micau_4454, Micau_4960, Micau_5822.
(8) L-Histidinol phosphate => L-Histidinol. L-Histidinol phosphate + H2O <=> L-Histidinol + Orthophosphate (R03013, EC 3.1.3.15). Catalysed by histidinol-phosphatase: Micau_5261.
(9) L-Histidinol => L-Histidinal. L-Histidinol + NAD+ <=> L-Histidinal + NADH + H+ (R03012, EC 1.1.1.23). Catalysed by histidinol dehydrogenase: Micau_4455.
(10) L-Histidinal => L-Histidine. L-Histidinal + H2O + NAD+ <=> L-Histidine + NADH + H+ (R01163, EC 1.1.1.23). Catalysed by histidinol dehydrogenase: Micau_4455.

[Tryptophan biosynthesis, chorismate => tryptophan (module M00023, complete in this genome)]
(1) Chorismate => Anthranilate. Chorismate + Ammonia <=> Anthranilate + Pyruvate + H2O (R00985, EC 4.1.3.27). Catalysed by anthranilate synthase component I: Micau_2589, Micau_4427; anthranilate synthase component II: Micau_2588. Alternatively: Chorismate + L-Glutamine <=> Anthranilate + Pyruvate + L-Glutamate (R00986, EC 4.1.3.27). Catalysed by anthranilate synthase component I: Micau_2589, Micau_4427; anthranilate synthase component II: Micau_2588.
(2) Anthranilate => N-(5-Phospho-D-ribosyl)anthranilate. N-(5-Phospho-D-ribosyl)anthranilate + Diphosphate <=> Anthranilate + 5-Phospho-alpha-D-ribose 1-diphosphate (R01073, EC 2.4.2.18). Catalysed by anthranilate phosphoribosyltransferase: Micau_4569.
(3) N-(5-Phospho-D-ribosyl)anthranilate <=> 1-(2-Carboxyphenylamino)-1-deoxy-D-ribulose 5-phosphate (R03509, EC 5.3.1.24). Catalysed by phosphoribosyl isomerase A: Micau_4449.
(4) 1-(2-Carboxyphenylamino)-1-deoxy-D-ribulose 5-phosphate => Indoleglycerol phosphate. 1-(2-Carboxyphenylamino)-1-deoxy-D-ribulose 5-phosphate <=> Indoleglycerol phosphate + CO2 + H2O (R03508, EC 4.1.1.48). Catalysed by indole-3-glycerol phosphate synthase: Micau_4424.
(5) Indoleglycerol phosphate => L-Tryptophan. L-Serine + Indoleglycerol phosphate <=> L-Tryptophan + D-Glyceraldehyde 3-phosphate + H2O (R02722, EC 4.2.1.20). Catalysed by tryptophan synthase alpha chain: Micau_4422; tryptophan synthase beta chain: Micau_4423; tryptophan synthase beta chain: Micau_2580.

[Glycolysis, core module involving three-carbon compounds (module M00002, complete in this genome)]
(1) Glycerone phosphate <=> D-Glyceraldehyde 3-phosphate. D-Glyceraldehyde 3-phosphate <=> Glycerone phosphate (R01015, EC 5.3.1.1). Catalysed by triosephosphate isomerase (TIM): Micau_4335.
(2) D-Glyceraldehyde 3-phosphate <=> 3-Phospho-D-glyceroyl phosphate. D-Glyceraldehyde 3-phosphate + Orthophosphate + NAD+ <=> 3-Phospho-D-glyceroyl phosphate + NADH + H+ (R01061, EC 1.2.1.12). Catalysed by glyceraldehyde 3-phosphate dehydrogenase (phosphorylating): Micau_4337.
(3) 3-Phospho-D-glyceroyl phosphate <=> 3-Phospho-D-glycerate. ATP + 3-Phospho-D-glycerate <=> ADP + 3-Phospho-D-glyceroyl phosphate (R01512, EC 2.7.2.3). Catalysed by phosphoglycerate kinase: Micau_4336.
(4) 3-Phospho-D-glycerate <=> 2-Phospho-D-glycerate. 2-Phospho-D-glycerate <=> 3-Phospho-D-glycerate (R01518, EC 5.4.2.11). Catalysed by 2,3-bisphosphoglycerate-dependent phosphoglycerate mutase: Micau_5675; 2,3-bisphosphoglycerate-dependent phosphoglycerate mutase: Micau_3460.
(5) 2-Phospho-D-glycerate <=> Phosphoenolpyruvate. 2-Phospho-D-glycerate <=> Phosphoenolpyruvate + H2O (R00658, EC 4.2.1.11). Catalysed by enolase 1/2/3: Micau_0890.
(6) Phosphoenolpyruvate => Pyruvate. ATP + Pyruvate <=> ADP + Phosphoenolpyruvate (R00200, EC 2.7.1.40). Catalysed by pyruvate kinase: Micau_4402.

[Threonine biosynthesis, aspartate => homoserine => threonine (module M00018, complete in this genome)]
(1) L-Aspartate => 4-Phospho-L-aspartate. Reaction R00480 (Micau_5939), as in step 1 of module M00016.
(2) 4-Phospho-L-aspartate => L-Aspartate 4-semialdehyde. Reaction R02291 (Micau_5015, Micau_5938), as in step 2 of module M00016.
(3) L-Aspartate 4-semialdehyde => L-Homoserine. L-Homoserine + NAD+ <=> L-Aspartate 4-semialdehyde + NADH + H+ (R01773, EC 1.1.1.3). Catalysed by homoserine dehydrogenase: Micau_5158. Alternatively: L-Homoserine + NADP+ <=> L-Aspartate 4-semialdehyde + NADPH + H+ (R01775, EC 1.1.1.3). Catalysed by homoserine dehydrogenase: Micau_5158.
(4) L-Homoserine => O-Phospho-L-homoserine. ATP + L-Homoserine <=> ADP + O-Phospho-L-homoserine (R01771, EC 2.7.1.39). Catalysed by homoserine kinase: Micau_5153.
(5) O-Phospho-L-homoserine => L-Threonine. O-Phospho-L-homoserine + H2O <=> L-Threonine + Orthophosphate (R01466, EC 4.2.3.1). Catalysed by threonine synthase: Micau_1143, Micau_5157, Micau_5756.

[Ornithine biosynthesis, glutamate => ornithine (module M00028, complete in this genome)]
(1) L-Glutamate => N-Acetyl-L-glutamate. Acetyl-CoA + L-Glutamate <=> CoA + N-Acetyl-L-glutamate (R00259, EC 2.3.1.1). Catalysed by amino-acid N-acetyltransferase: Micau_0893; glutamate N-acetyltransferase / amino-acid N-acetyltransferase: Micau_2372; N-acetylglutamate synthase: Micau_5320.
(2) N-Acetyl-L-glutamate => N-Acetyl-L-glutamate 5-phosphate. ATP + N-Acetyl-L-glutamate <=> ADP + N-Acetyl-L-glutamate 5-phosphate (R02649, EC 2.7.2.8). Catalysed by acetylglutamate kinase: Micau_2373.
(3) N-Acetyl-L-glutamate 5-phosphate => N-Acetyl-L-glutamate 5-semialdehyde. N-Acetyl-L-glutamate 5-semialdehyde + Orthophosphate + NADP+ <=> N-Acetyl-L-glutamate 5-phosphate + NADPH + H+ (R03443, EC 1.2.1.38). Catalysed by N-acetyl-gamma-glutamyl-phosphate reductase: Micau_2371.
(4) N-Acetyl-L-glutamate 5-semialdehyde => N-Acetylornithine. N-Acetylornithine + 2-Oxoglutarate <=> N-Acetyl-L-glutamate 5-semialdehyde + L-Glutamate (R02283, EC 2.6.1.11). Catalysed by acetylornithine/N-succinyldiaminopimelate aminotransferase: Micau_2374.
(5) N-Acetylornithine => L-Ornithine. N-Acetylornithine + L-Glutamate <=> L-Ornithine + N-Acetyl-L-glutamate (R02282, EC 2.3.1.35). Catalysed by glutamate N-acetyltransferase / amino-acid N-acetyltransferase: Micau_2372.

[Pentose phosphate pathway, non-oxidative phase, fructose-6P => ribose-5P (module M00007, complete in this genome)]
(1) D-Fructose 6-phosphate + D-Glyceraldehyde 3-phosphate <=> D-Erythrose 4-phosphate + D-Xylulose 5-phosphate (R01067, EC 2.2.1.1). Catalysed by transketolase: Micau_3298, Micau_4327, Micau_6160, Micau_6161.
(2) D-Erythrose 4-phosphate + D-Fructose 6-phosphate <=> Sedoheptulose 7-phosphate + D-Glyceraldehyde 3-phosphate. Sedoheptulose 7-phosphate + D-Glyceraldehyde 3-phosphate <=> D-Erythrose 4-phosphate + D-Fructose 6-phosphate (R08575, EC 2.2.1.2). Catalysed by transaldolase: Micau_4328.
(3) Sedoheptulose 7-phosphate + D-Glyceraldehyde 3-phosphate <=> D-Ribose 5-phosphate + D-Xylulose 5-phosphate (R01641, EC 2.2.1.1). Catalysed by transketolase: Micau_3298, Micau_4327, Micau_6160, Micau_6161.
(4) D-Xylulose 5-phosphate <=> D-Ribulose 5-phosphate. D-Ribulose 5-phosphate <=> D-Xylulose 5-phosphate (R01529, EC 5.1.3.1). Catalysed by ribulose-phosphate 3-epimerase: Micau_2354.
(5) D-Ribulose 5-phosphate <=> D-Ribose 5-phosphate. D-Ribose 5-phosphate <=> D-Ribulose 5-phosphate (R01056, EC 5.3.1.6). Catalysed by ribose 5-phosphate isomerase B: Micau_4925.

[Citrate cycle, first carbon oxidation, oxaloacetate => 2-oxoglutarate (module M00010, complete in this genome)]
(1) Oxaloacetate + Acetyl-CoA => Citrate. Citrate + CoA <=> Acetyl-CoA + H2O + Oxaloacetate (R00351, EC 2.3.3.1). Catalysed by citrate synthase: Micau_0515, Micau_2847.
(2) Citrate => Isocitrate. Citrate <=> cis-Aconitate + H2O (R01325, EC 4.2.1.3). Catalysed by aconitate hydratase: Micau_4271. Then: Isocitrate <=> cis-Aconitate + H2O (R01900, EC 4.2.1.3). Catalysed by aconitate hydratase: Micau_4271. Alternatively: Citrate <=> Isocitrate (R01324, EC 4.2.1.3). Catalysed by aconitate hydratase: Micau_4271.
(3) Isocitrate => 2-Oxoglutarate. Isocitrate + NADP+ <=> Oxalosuccinate + NADPH + H+ (R01899, EC 1.1.1.42). Catalysed by isocitrate dehydrogenase: Micau_5381. Then: Oxalosuccinate <=> 2-Oxoglutarate + CO2 (R00268, EC 1.1.1.42). Catalysed by isocitrate dehydrogenase: Micau_5381. Alternatively: Isocitrate + NADP+ <=> 2-Oxoglutarate + CO2 + NADPH + H+ (R00267, EC 1.1.1.42). Catalysed by isocitrate dehydrogenase: Micau_5381.

[Proline biosynthesis, glutamate => proline (module M00015, complete in this genome)]
(1) L-Glutamate => L-Glutamyl 5-phosphate. ATP + L-Glutamate <=> ADP + L-Glutamyl 5-phosphate (R00239, EC 2.7.2.11). Catalysed by glutamate 5-kinase: Micau_5578.
(2) L-Glutamyl 5-phosphate => L-Glutamate 5-semialdehyde. L-Glutamate 5-semialdehyde + Orthophosphate + NADP+ <=> L-Glutamyl 5-phosphate + NADPH + H+ (R03313, EC 1.2.1.41). Catalysed by glutamate-5-semialdehyde dehydrogenase: Micau_5579.
(3) L-Glutamate 5-semialdehyde => (S)-1-Pyrroline-5-carboxylate. L-Glutamate 5-semialdehyde <=> (S)-1-Pyrroline-5-carboxylate + H2O (R03314). Non-enzymatic.
(4) (S)-1-Pyrroline-5-carboxylate => L-Proline. L-Proline + NADP+ <=> (S)-1-Pyrroline-5-carboxylate + NADPH + H+ (R01251, EC 1.5.1.2). Catalysed by pyrroline-5-carboxylate reductase: Micau_4532.

[Arginine biosynthesis, ornithine => arginine (module M00844, complete in this genome)]
(1) Carbamoyl phosphate + L-Ornithine => L-Citrulline. Carbamoyl phosphate + L-Ornithine <=> Orthophosphate + L-Citrulline (R01398, EC 2.1.3.3). Catalysed by ornithine carbamoyltransferase: Micau_2375.
(2) L-Citrulline + L-Aspartate => N-(L-Arginino)succinate. ATP + L-Citrulline + L-Aspartate <=> AMP + Diphosphate + N-(L-Arginino)succinate (R01954, EC 6.3.4.5). Catalysed by argininosuccinate synthase: Micau_2377, Micau_4225.
(3) N-(L-Arginino)succinate => L-Arginine + Fumarate. N-(L-Arginino)succinate <=> Fumarate + L-Arginine (R01086, EC 4.3.2.1). Catalysed by argininosuccinate lyase: Micau_2378, Micau_3784.

[Cysteine biosynthesis, homocysteine + serine => cysteine (module M00338, complete in this genome)]
(1) L-Serine + L-Homocysteine => L-Cystathionine. L-Serine + L-Homocysteine <=> L-Cystathionine + H2O (R01290, EC 4.2.1.22). Catalysed by cystathionine beta-synthase: Micau_0918.
(2) L-Cystathionine => L-Cysteine. L-Cystathionine + H2O <=> L-Cysteine + Ammonia + 2-Oxobutanoate (R01001, EC 4.4.1.1). Catalysed by cystathionine gamma-lyase: Micau_1338.

[Methionine biosynthesis, aspartate => homoserine => methionine (module M00017, partly present)]
(1) L-Aspartate => 4-Phospho-L-aspartate. Reaction R00480 (Micau_5939), as in step 1 of module M00016.
(2) 4-Phospho-L-aspartate => L-Aspartate 4-semialdehyde. Reaction R02291 (Micau_5015, Micau_5938), as in step 2 of module M00016.
(3) L-Aspartate 4-semialdehyde => L-Homoserine. Reaction R01773 (Micau_5158), as in step 3 of module M00018. Alternatively: Reaction R01775 (Micau_5158), as in step 3 of module M00018.
(4) L-Homoserine => O-Succinyl-L-homoserine. Reaction R01777. No gene is listed for this step.
(5) O-Succinyl-L-homoserine => L-Cystathionine. O-Succinyl-L-homoserine + L-Cysteine <=> L-Cystathionine + Succinate (R03260, EC 2.5.1.48). Catalysed by cystathionine gamma-synthase: Micau_0926.
(6) From the product of step 3: L-Homoserine => O-Phospho-L-homoserine. Reaction R01771 (Micau_5153), as in step 4 of module M00018.
(7) O-Phospho-L-homoserine => L-Cystathionine. Reaction R13363. No gene is listed for this step.
(8) L-Cystathionine => L-Homocysteine. L-Cystathionine + H2O <=> L-Homocysteine + Ammonia + Pyruvate (R01286, EC 4.4.1.13). Catalysed by cysteine-S-conjugate beta-lyase: Micau_3081.
(9) L-Homocysteine => L-Methionine. 5-Methyltetrahydrofolate + L-Homocysteine <=> Tetrahydrofolate + L-Methionine (R00946, EC 2.1.1.13). Catalysed by 5-methyltetrahydrofolate--homocysteine methyltransferase: Micau_2921.

[Shikimate pathway, phosphoenolpyruvate + erythrose-4P => chorismate (module M00022, partly present)]
(1) Phosphoenolpyruvate + D-Erythrose 4-phosphate => 2-Dehydro-3-deoxy-D-arabino-heptonate 7-phosphate. Phosphoenolpyruvate + D-Erythrose 4-phosphate + H2O <=> 2-Dehydro-3-deoxy-D-arabino-heptonate 7-phosphate + Orthophosphate (R01826, EC 2.5.1.54). Catalysed by 3-deoxy-7-phosphoheptulonate synthase: Micau_4512, Micau_5020.
(2) 2-Dehydro-3-deoxy-D-arabino-heptonate 7-phosphate => 3-Dehydroquinate. 2-Dehydro-3-deoxy-D-arabino-heptonate 7-phosphate <=> 3-Dehydroquinate + Orthophosphate (R03083, EC 4.2.3.4). Catalysed by 3-dehydroquinate synthase: Micau_2326.
(3) 3-Dehydroquinate => 3-Dehydroshikimate. 3-Dehydroquinate <=> 3-Dehydroshikimate + H2O (R03084, EC 4.2.1.10). Catalysed by 3-dehydroquinate dehydratase II: Micau_2327.
(4) 3-Dehydroshikimate => Shikimate. Reaction R02413. No gene is listed for this step.
(5) Shikimate => Shikimate 3-phosphate. ATP + Shikimate <=> ADP + Shikimate 3-phosphate (R02412, EC 2.7.1.71). Catalysed by shikimate kinase: Micau_2323.
(6) Shikimate 3-phosphate => 5-O-(1-Carboxyvinyl)-3-phosphoshikimate. Phosphoenolpyruvate + Shikimate 3-phosphate <=> Orthophosphate + 5-O-(1-Carboxyvinyl)-3-phosphoshikimate (R03460, EC 2.5.1.19). Catalysed by 3-phosphoshikimate 1-carboxyvinyltransferase: Micau_5259.
(7) 5-O-(1-Carboxyvinyl)-3-phosphoshikimate => Chorismate. 5-O-(1-Carboxyvinyl)-3-phosphoshikimate <=> Chorismate + Orthophosphate (R01714, EC 4.2.3.5). Catalysed by chorismate synthase: Micau_2322.

[Phenylalanine biosynthesis, chorismate => phenylpyruvate => phenylalanine (module M00024, partly present)]
(1) Chorismate <=> Prephenate (R01715, EC 5.4.99.5). Catalysed by chorismate mutase: Micau_5403.
(2) Prephenate => Phenylpyruvate. Prephenate <=> Phenylpyruvate + H2O + CO2 (R01373, EC 4.2.1.51). Catalysed by prephenate dehydratase: Micau_6222.
(3) Phenylpyruvate => L-Phenylalanine. L-Phenylalanine + 2-Oxoglutarate <=> Phenylpyruvate + L-Glutamate (R00694, EC 2.6.1.9). Catalysed by histidinol-phosphate aminotransferase: Micau_3711, Micau_4454, Micau_4960, Micau_5822.

[Tyrosine biosynthesis, chorismate => HPP => tyrosine (module M00025, partly present)]
(1) Chorismate => Prephenate. Reaction R01715 (Micau_5403), as in step 1 of module M00024.
(2) Prephenate => 3-(4-Hydroxyphenyl)pyruvate. Prephenate + NAD+ <=> 3-(4-Hydroxyphenyl)pyruvate + CO2 + NADH + H+ (R01728, EC 1.3.1.12). Catalysed by prephenate dehydrogenase: Micau_5317.
(3) 3-(4-Hydroxyphenyl)pyruvate => L-Tyrosine. L-Tyrosine + 2-Oxoglutarate <=> 3-(4-Hydroxyphenyl)pyruvate + L-Glutamate (R00734, EC 2.6.1.9). Catalysed by histidinol-phosphate aminotransferase: Micau_3711, Micau_4454, Micau_4960, Micau_5822.

[Isoleucine biosynthesis, pyruvate => 2-oxobutanoate (module M00535, partly present)]
(1) Pyruvate => (R)-2-Methylmalate. Reaction R07399. No gene is listed for this step.
(2) (R)-2-Methylmalate => 2-Methylmaleate. (R)-2-Methylmalate <=> 2-Methylmaleate + H2O (R03896, EC 4.2.1.35). Catalysed by 3-isopropylmalate/(R)-2-methylmalate dehydratase large subunit: Micau_1329; 3-isopropylmalate/(R)-2-methylmalate dehydratase small subunit: Micau_1330.
(3) 2-Methylmaleate => D-erythro-3-Methylmalate. 2-Methylmaleate + H2O <=> D-erythro-3-Methylmalate (R03898, EC 4.2.1.35). Catalysed by 3-isopropylmalate/(R)-2-methylmalate dehydratase large subunit: Micau_1329; 3-isopropylmalate/(R)-2-methylmalate dehydratase small subunit: Micau_1330.
(4) D-erythro-3-Methylmalate => 2-Oxobutanoate. 2-Oxobutanoate + CO2 + NADH + H+ <=> D-erythro-3-Methylmalate + NAD+ (R00994, EC 1.1.1.85). Catalysed by 3-isopropylmalate dehydrogenase: Micau_1308, Micau_5090.

[Serine biosynthesis, glycerate-3P => serine (module M00020, partly present)]
(1) 3-Phospho-D-glycerate <=> 3-Phosphonooxypyruvate. 3-Phospho-D-glycerate + NAD+ <=> 3-Phosphonooxypyruvate + NADH + H+ (R01513, EC 1.1.1.95). Catalysed by D-3-phosphoglycerate dehydrogenase / 2-oxoglutarate reductase: Micau_1305.
(2) 3-Phosphonooxypyruvate <=> O-Phospho-L-serine. O-Phospho-L-serine + 2-Oxoglutarate <=> 3-Phosphonooxypyruvate + L-Glutamate (R04173, EC 2.6.1.52). Catalysed by phosphoserine aminotransferase: Micau_0514.
(3) O-Phospho-L-serine => L-Serine. Reaction R00582. No gene is listed for this step.

[Formaldehyde assimilation, ribulose monophosphate pathway (module M00345, partly present)]
(1) D-Ribulose 5-phosphate + Formaldehyde <=> D-arabino-Hex-3-ulose 6-phosphate. Reaction R05338. No gene is listed for this step.
(2) D-arabino-Hex-3-ulose 6-phosphate <=> D-Fructose 6-phosphate. Reaction R05339. No gene is listed for this step.
(3) D-Fructose 6-phosphate <=> D-Fructose 1,6-bisphosphate. ATP + D-Fructose 6-phosphate <=> ADP + D-Fructose 1,6-bisphosphate (R00756, EC 2.7.1.11). Catalysed by ATP-dependent phosphofructokinase / diphosphate-dependent phosphofructokinase: Micau_4533.
(4) D-Fructose 1,6-bisphosphate <=> D-Glyceraldehyde 3-phosphate. D-Fructose 1,6-bisphosphate <=> Glycerone phosphate + D-Glyceraldehyde 3-phosphate (R01068, EC 4.1.2.13). Catalysed by fructose-bisphosphate aldolase, class II: Micau_0186.

[Further reactions]
  L-Threonine => 2-Oxobutanoate. L-Threonine <=> 2-Oxobutanoate + Ammonia (R00996, EC 4.3.1.19). Catalysed by threonine dehydratase: Micau_0929, Micau_0979, Micau_4647.
  L-Methionine => S-Adenosyl-L-methionine. Orthophosphate + Diphosphate + S-Adenosyl-L-methionine <=> ATP + L-Methionine + H2O (R00177, EC 2.5.1.6). Catalysed by S-adenosylmethionine synthetase: Micau_2344, Micau_4026.
  L-Arginine => L-Ornithine + Urea. L-Arginine + H2O <=> L-Ornithine + Urea (R00551, EC 3.5.3.1). Catalysed by arginase: Micau_3046, Micau_5071.
  L-Arogenate => L-Phenylalanine. L-Arogenate <=> L-Phenylalanine + H2O + CO2 (R00691, EC 4.2.1.51). Catalysed by prephenate dehydratase: Micau_6222.
  O-Acetyl-L-serine + Hydrogen sulfide => L-Cysteine. O-Acetyl-L-serine + Hydrogen sulfide <=> L-Cysteine + Acetate (R00897, EC 2.5.1.47). Catalysed by cysteine synthase: Micau_0352.
  D-Ribose 5-phosphate => 5-Phospho-alpha-D-ribose 1-diphosphate. ATP + D-Ribose 5-phosphate <=> AMP + 5-Phospho-alpha-D-ribose 1-diphosphate (R01049, EC 2.7.6.1). Catalysed by ribose-phosphate pyrophosphokinase: Micau_0753, Micau_5270.
  3-Methyl-2-oxobutanoic acid => alpha-Isopropylmalate. alpha-Isopropylmalate + CoA <=> Acetyl-CoA + 3-Methyl-2-oxobutanoic acid + H2O (R01213, EC 2.3.3.13). Catalysed by 2-isopropylmalate synthase: Micau_1314, Micau_5941.
  alpha-Isopropylmalate => (2R,3S)-3-Isopropylmalate. (2R,3S)-3-Isopropylmalate <=> alpha-Isopropylmalate (R10170, EC 4.2.1.33). Catalysed by 3-isopropylmalate/(R)-2-methylmalate dehydratase large subunit: Micau_1329; 3-isopropylmalate/(R)-2-methylmalate dehydratase small subunit: Micau_1330.
  (2R,3S)-3-Isopropylmalate => 4-Methyl-2-oxopentanoate. (2R,3S)-3-Isopropylmalate + NAD+ <=> 4-Methyl-2-oxopentanoate + CO2 + NADH + H+ (R10052, EC 1.1.1.85). Catalysed by 3-isopropylmalate dehydrogenase: Micau_1308, Micau_5090.
  L-Aspartate => L-Asparagine. ATP + L-Aspartate + L-Glutamine + H2O <=> AMP + Diphosphate + L-Asparagine + L-Glutamate (R00578, EC 6.3.5.4). Catalysed by asparagine synthase (glutamine-hydrolysing): Micau_0923, Micau_1844, Micau_2695, Micau_3421, Micau_4256.
  L-Glutamate => L-Glutamine. ATP + L-Glutamate + Ammonia <=> ADP + Orthophosphate + L-Glutamine (R00253, EC 6.3.1.2). Catalysed by glutamine synthetase: Micau_1447, Micau_2694, Micau_4621, Micau_4635.
  L-Glutamine => L-Glutamate. 2 L-Glutamate + NADP+ <=> L-Glutamine + 2-Oxoglutarate + NADPH + H+ (R00114, EC 1.4.1.13). Catalysed by glutamate synthase (NADPH) large chain: Micau_4417; glutamate synthase (NADPH) small chain: Micau_4416.
  L-Threonine <=> Glycine. L-Threonine <=> Glycine + Acetaldehyde (R00751, EC 4.1.2.48). Catalysed by threonine aldolase: Micau_4511.
  Glycine <=> L-Serine. 5,10-Methylenetetrahydrofolate + Glycine + H2O <=> Tetrahydrofolate + L-Serine (R00945, EC 2.1.2.1). Catalysed by glycine hydroxymethyltransferase: Micau_3465, Micau_5140.
  L-Serine => Pyruvate. L-Serine <=> Pyruvate + Ammonia (R00220, EC 4.3.1.17, 4.3.1.19). Catalysed by L-serine dehydratase: Micau_0524; threonine dehydratase: Micau_0929, Micau_0979, Micau_4647.
  (S)-1-Pyrroline-5-carboxylate => L-Proline. L-Proline + NAD+ <=> (S)-1-Pyrroline-5-carboxylate + NADH + H+ (R01248, EC 1.5.1.2). Catalysed by pyrroline-5-carboxylate reductase: Micau_4532.
  O-Phospho-L-serine => L-Cysteine. O-Phospho-L-serine + Hydrogen sulfide <=> L-Cysteine + Orthophosphate (R07274, EC 2.5.1.47). Catalysed by cysteine synthase: Micau_0352.
  L-Histidinol => L-Histidine. L-Histidinol + 2 NAD+ + H2O <=> L-Histidine + 2 NADH + 2 H+ (R01158, EC 1.1.1.23). Catalysed by histidinol dehydrogenase: Micau_4455.
  L-Leucine <=> 4-Methyl-2-oxopentanoate. L-Leucine + 2-Oxoglutarate <=> 4-Methyl-2-oxopentanoate + L-Glutamate (R01090, EC 2.6.1.42). Catalysed by branched-chain amino acid aminotransferase: Micau_1309.

[Modules complete in this genome]
  Valine/isoleucine biosynthesis, pyruvate => valine / 2-oxobutanoate => isoleucine (M00019)
  Tryptophan biosynthesis, chorismate => tryptophan (M00023)
  Histidine biosynthesis, PRPP => histidine (M00026)
  Ornithine biosynthesis, glutamate => ornithine (M00028)
  Cysteine biosynthesis, homocysteine + serine => cysteine (M00338)
  Citrate cycle, first carbon oxidation, oxaloacetate => 2-oxoglutarate (M00010)
  Glycolysis, core module involving three-carbon compounds (M00002)
  PRPP biosynthesis, ribose-5P => PRPP (M00005)
  Pentose phosphate pathway, non-oxidative phase, fructose-6P => ribose-5P (M00007)
  Proline biosynthesis, glutamate => proline (M00015)
  Lysine biosynthesis, succinyl-DAP pathway, aspartate => lysine (M00016)
  Threonine biosynthesis, aspartate => homoserine => threonine (M00018)
  Isoleucine biosynthesis, threonine => 2-oxobutanoate => isoleucine (M00570)
  Leucine biosynthesis, 2-oxoisovalerate => 2-oxoisocaproate (M00432)
  Arginine biosynthesis, ornithine => arginine (M00844)
